NT5048 (franciscozorrilla/melanie_screen_GEMs): Transport, Outer Membrane
Organism: an organism or community that the file does not name
13 reactions.
The model file names no subsystems; reactions are grouped by the subsystem or pathway that their identifiers have in BiGG, VMH, KEGG or MetaCyc, so a group may be only a fragment of its pathway.

1. 1,4-alpha-D-glucan transport via diffusion (extracellular to periplasm) irreversible (14GLUCANtexi), EC 2.4.1.161
   1,4-alpha-D-glucan [extracellular space] => 1,4-alpha-D-glucan [periplasm]

2. 3OXOADPt LPAREN ex RPAREN (3OXOADPt_ex)
   3-Oxoadipate [extracellular space] <=> 3-Oxoadipate [periplasm]

3. 4-Hydroxybenzoate transport (extracellular) (4HBZtex)
   4-Hydroxybenzoate [extracellular space] <=> 4-Hydroxybenzoate [periplasm]

4. Benzoate transport via diffusion (extracellular to periplasm) (BZtex)
   Benzoate [extracellular space] <=> Benzoate [periplasm]

5. Catechol transport via diffusion  extracellular to periplasm (CATECHOLtex)
   Catechol [extracellular space] <=> Catechol [periplasm]

6. Guanine transport via diffusion (extracellular to periplasm) (GUAtex)
   Guanine [extracellular space] <=> Guanine [periplasm]

7. Bicarbonate transport via diffusion (extracellular to periplasm) (HCO3tex)
   Bicarbonate [extracellular space] <=> Bicarbonate [periplasm]

8. Maltohexaose transport via diffusion (extracellular to periplasm) irreversible (MALTHXtexi)
   Maltohexaose [extracellular space] => Maltohexaose [periplasm]

9. MaltoseMaltotriose transport via diffusion (extracellular to periplasm) irreversible (MALTtexi)
   Maltose [extracellular space] => Maltose [periplasm]

10. Protoheme transport irreversible out via diffusion (periplasm to extracellular) (PHEMEtiex)
   Protoheme [periplasm] => Protoheme [extracellular space]

11. Propanol transport via diffusion (extracellular to periplasm) (PPOHtex)
   1-Propanol [extracellular space] <=> 1-Propanol [periplasm]

12. P Xylt1 (P_Xylt1)
   P-methyltoluene [extracellular space] <=> P-methyltoluene [periplasm]

13. Salmochelin S4 Fe III transport via ton system extracellular (SALCHS4FEtonex)
   H+ [periplasm] + Salmochelin-S4-Fe-III [extracellular space] => H+ [cytosol] + Salmochelin-S4-Fe-III [periplasm]